# Viral life cycle - HIV-1 - Aquimarina sp. AD1
KEGG pathway aqa03250
Organism: Aquimarina sp. AD1 (Prokaryotes > Bacteria > Bacteroidota > Aquimarina)
Derived from the reference map by orthology, which does not show that the pathway is active here.
Class: Genetic Information Processing > Information processing in viruses

## Genes
- D1815_00140: peptidylprolyl isomerase [K03767; EC 5.2.1.8]
- D1815_23000: peptidylprolyl isomerase [K03767; EC 5.2.1.8]
